Miscellaneous in Helicobacter pylori ELS37
Subsystem of AGORA2 Helicobacter pylori ELS37, a genome-scale metabolic model of Helicobacter pylori ELS37, version 2.01. It holds 11 reactions and 16 genes.
Reactions are grouped by the subsystem they have in other AGORA2 strains.

1. Amide hydrolase (AMDH)
   Amide + H2O <-> R total + Ammonium  (cytoplasm)
   Genes: HPELS_RS02690

2. cyclic 2,3-diphosphoglycerate synthase (CSDPGS)
   2,3-bisphosphonato-D-glycerate(5-) + ATP + H+ <-> ADP + Cyclic 2,3-bisphospho-D-glycerate + phosphate  (cytoplasm)
   Genes: HPELS_RS04460

3. D-Glyceraldehyde 3-phosphate phosphatase (GLYALDPP)
   L-arginine + Glyceraldehyde 3-phosphate <-> H+ + L-N2-(2-Carboxyethyl)arginine + phosphate  (cytoplasm)
   Genes: WP_000346521.1 or HPELS_RS03225

4. Carboxylic Acid Dissociation (H2CO3D), EC 4.2.1.1
   CO2 + H2O <-> H+ + Bicarbonate  (cytoplasm)
   Genes: HPELS_RS05940 or WP_014419622.1 or WP_000650161.1
   MetaNetX MNXR2856

5. S-Adenosyl-L-Methionine:tRNA Guanine N7-Methyltransferase; (HMR_9520), EC 2.1.1.33
   tRNA-Containing-N7-Methylguanine + S-Adenosyl-L-homocysteine + H+ <-> tRNA-Guanine + S-Adenosyl-L-methionine  (cytoplasm)
   Genes: WP_000344881.1 or WP_000049816.1
   Rhea 42711; KEGG R00600

6. Aminoacyl-tRNA Aminoacylhydrolase (HMR_9522), EC 3.1.1.29
   N-Substituted-Aminoacyl-tRNA + H2O -> N-Substituted-Amino-Acid + tRNA  (cytoplasm)
   Genes: HPELS_RS04220
   Rhea 54451; KEGG R04238

7. alcohol:NAD+ oxidoreductase (OHNADOR)
   2-Hydroxymethylnaphthalene + NAD+ <-> 2-Naphthaldehyde + H+ + NADH  (cytoplasm)
   Genes: HPELS_RS01155 or HPELS_RS07660

8. alcohol:NAD+ oxidoreductase (OHOR)
   1-Hydroxymethylnaphthalene + NAD+ <-> 1-Naphthaldehyde + H+ + NADH  (cytoplasm)
   Genes: HPELS_RS07660 or HPELS_RS01155

9. primary_alcohol:NAD+ oxidoreductase (POHNADOR)
   Primary alcohol + NAD+ <-> Aldehyde + H+ + NADH  (cytoplasm)
   Genes: HPELS_RS01155 or HPELS_RS07660

10. Peroxidase (Multiple Substrates) (PRDX), EC 1.11.1.21, 1.11.1.6, 1.11.1.7
   Hydrogen peroxide + methanol -> formaldehyde + 2 H2O  (cytoplasm)
   Genes: WP_000247317.1 or HPELS_RS02125 or WP_000719575.1 or HPELS_RS04295
   Rhea 30694; KEGG R00602; MetaNetX MNXR103159

11. Secondary_alcohol:NAD+ oxidoreductase (SOHOR)
   Secondary alcohol + NAD+ <-> H+ + Ketone + NADH  (cytoplasm)
   Genes: HPELS_RS01155 or HPELS_RS07660

Genes: HPELS_RS02690, HPELS_RS04460, WP_000346521.1, HPELS_RS03225, HPELS_RS05940, WP_014419622.1, WP_000650161.1, WP_000344881.1, WP_000049816.1, HPELS_RS04220, HPELS_RS01155, HPELS_RS07660, WP_000247317.1, HPELS_RS02125, WP_000719575.1, HPELS_RS04295